lactate biosynthesis (archaea) in an organism or community that the file does not name
Subsystem of TRUNC_070 (petemeng/metagenomics-best-practices), a genome-scale metabolic model of an organism or community that the file does not name. It holds 3 reactions and 2 genes.

1. Pyruvaldehyde:NAD+ oxidoreductase, EC 1.2.1.22
   H2O + NAD + 2-Oxopropanal → Pyruvate + 2 H+ + NADH  (cytosol)
   Genes: TRUNC_070__k141_48685_4

2. L-Fuculose-1-phosphate lactaldehyde-lyase, EC 4.1.2.17
   L-Fuculose1-phosphate ⇌ Glycerone-phosphate + L-Lactaldehyde  (cytosol)
   Genes: TRUNC_070__k141_20443_86

3. (S)-lactaldehyde:NAD+ oxidoreductase, EC 1.2.1.22
   H2O + NAD + L-Lactaldehyde → 2 H+ + NADH + L-Lactate  (cytosol)
   Genes: TRUNC_070__k141_48685_4

Genes: TRUNC_070__k141_48685_4, TRUNC_070__k141_20443_86